Cardiolipin Biosynthesis CL(a-13:0/i-12:0/i-16:0/i-14:0) (SMP0045444, PW046350)

Organism: Homo sapiens
Category: Metabolite Pathway / Disease

Reactions:
1. NADH + Dihydroxyacetone phosphate + Hydrogen Ion => NAD + Glycerol 3-phosphate; enzyme: Glycerol-3-phosphate dehydrogenase [NAD(+)], cytoplasmic (GPD1)
2. Anteisotridecanoyl-CoA + Glycerol 3-phosphate => Coenzyme A + LPA(a-13:0/0:0); enzyme: Glycerol-3-phosphate acyltransferase 1, mitochondrial (GPAM)
3. Isododecanoyl-CoA + LPA(a-13:0/0:0) => Coenzyme A + PA(a-13:0/i-12:0); enzyme: 1-acyl-sn-glycerol-3-phosphate acyltransferase epsilon (AGPAT5)
4. PA(a-13:0/i-12:0) + Cytidine triphosphate => CDP-DG(a-13:0/i-12:0) + Pyrophosphate; enzyme: Phosphatidate cytidylyltransferase 2 (CDS2); EC 2.7.7.41
5. CDP-DG(a-13:0/i-12:0) + Glycerol 3-phosphate => Cytidine monophosphate + PGP(a-13:0/i-12:0); enzyme: CDP-diacylglycerol--glycerol-3-phosphate 3-phosphatidyltransferase, mitochondrial (PGS1); EC 2.7.8.5
6. Water + PGP(a-13:0/i-12:0) => PG(a-13:0/i-12:0) + Phosphate; enzyme: Phosphatidylglycerophosphatase and protein-tyrosine phosphatase 1 (PTPMT1)
7. CDP-DG(i-16:0/i-14:0) + PG(a-13:0/i-12:0) => Cytidine monophosphate + CL(a-13:0/i-12:0/i-16:0/i-14:0); enzyme: Cardiolipin synthase (CRLS1)

Linked pathways:
Glycolysis via Dihydroxyacetone phosphate

Proteins:
Phosphatidate cytidylyltransferase 2 (CDS2, O95674); Cardiolipin synthase (CRLS1, Q9UJA2); CDP-diacylglycerol--glycerol-3-phosphate 3-phosphatidyltransferase, mitochondrial (PGS1, Q32NB8); Glycerol-3-phosphate acyltransferase 1, mitochondrial (GPAM, Q9HCL2); Glycerol-3-phosphate dehydrogenase [NAD(+)], cytoplasmic (GPD1, P21695); Phosphatidylglycerophosphatase and protein-tyrosine phosphatase 1 (PTPMT1, Q8WUK0); 1-acyl-sn-glycerol-3-phosphate acyltransferase epsilon (AGPAT5, Q9NUQ2)

Metabolites:
Anteisotridecanoyl-CoA; CDP-DG(a-13:0/i-12:0); CDP-DG(i-16:0/i-14:0); CL(a-13:0/i-12:0/i-16:0/i-14:0); Coenzyme A; Cytidine monophosphate; Cytidine triphosphate; Dihydroxyacetone phosphate; Glycerol 3-phosphate; Hydrogen Ion; Isododecanoyl-CoA; LPA(a-13:0/0:0); NAD; NADH; PA(a-13:0/i-12:0); PG(a-13:0/i-12:0); PGP(a-13:0/i-12:0); Phosphate; Pyrophosphate; Water

Summary:
Cardiolipin (CL) is an important component of the inner mitochondrial membrane where it constitutes about 20% of the total lipid composition. It is essential for the optimal function of numerous enzymes that are involved in mitochondrial energy metabolism. (Wikipedia) Cardiolipin biosynthesis occurs mainly in the mitochondria, but there also exists an alternative synthesis route for CDP-diacylglycerol that takes place in the endoplasmic reticulum. This second route may supplement this pathway. All membrane-localized enzymes are coloured dark green in the image. First, dihydroxyacetone phosphate (or glycerone phosphate) from glycolysis is used by the cytosolic enzyme glycerol-3-phosphate dehydrogenase [NAD(+)] to synthesize sn-glycerol 3-phosphate. Second, the mitochondrial outer membrane enzyme glycerol-3-phosphate acyltransferase esterifies an acyl-group to the sn-1 position of sn-glycerol 3-phosphate to form 1-acyl-sn-glycerol 3-phosphate (lysophosphatidic acid or LPA). Third, the enzyme 1-acyl-sn-glycerol-3-phosphate acyltransferase converts LPA into phosphatidic acid (PA or 1,2-diacyl-sn-glycerol 3-phosphate) by esterifying an acyl-group to the sn-2 position of the glycerol backbone. PA is then transferred to the inner mitochondrial membrane to continue cardiolipin synthesis. Fourth, magnesium-dependent phosphatidate cytidylyltransferase catalyzes the conversion of PA into CDP-diacylglycerol. Fifth, CDP-diacylglycerol--glycerol-3-phosphate 3-phosphatidyltransferase synthesizes phosphatidylglycerophosphate (PGP). Sixth, phosphatidylglycerophosphatase and protein-tyrosine phosphatase dephosphorylates PGP to form phosphatidylglycerol (PG). Last, cardiolipin synthase catalyzes the synthesis of cardiolipin by transferring a phosphatidyl group from a second CDP-diacylglycerol to PG. It requires a divalent metal cation cofactor. Newly synthesized cardiolipins undergo remodeling, a process carried out by the enzyme tafazzin. A mutated tafazzin gene disrupts this post-synthetic remodeling and causes Barth syndrome (BTHS), an X-linked human disease (PMID: 16973164). BTHS patients seem to lack acyl specificity and consequently, many potential cardiolipin species can exist (PMID: 16226238).

References:
PMID 16678169, PMID 21173190, PMID 22409430, PMID 18238778, PMID 16460752, PMID 24549054, PMID 7772607, PMID 14702039, PMID 17974005